Biosynthesis of secondary metabolites - Hippea maritima (part 1 of 2)
KEGG pathway hmr01110
Organism: Hippea maritima (Prokaryotes > Bacteria > Campylobacterota > Hippea)
Genes are placed on KEGG's reference pathway by orthology. The organism may not use every step.
Class: Pathway map

Valine/isoleucine biosynthesis, pyruvate => valine / 2-oxobutanoate => isoleucine (module M00019, complete in this genome):
Step 1: Pyruvate <=> (S)-2-Acetolactate. (S)-2-Acetolactate + CO2 <=> 2 Pyruvate (R00226, EC 2.2.1.6). Catalysed by acetolactate synthase I/II/III large subunit: Hipma_0707; acetolactate synthase I/III small subunit: Hipma_0708.
Step 2: (S)-2-Acetolactate <=> 3-Hydroxy-3-methyl-2-oxobutanoic acid (R05071, EC 1.1.1.86). Catalysed by ketol-acid reductoisomerase: Hipma_0709.
Step 3: 3-Hydroxy-3-methyl-2-oxobutanoic acid <=> (R)-2,3-Dihydroxy-3-methylbutanoate. (R)-2,3-Dihydroxy-3-methylbutanoate + NADP+ <=> 3-Hydroxy-3-methyl-2-oxobutanoic acid + NADPH + H+ (R04440, EC 1.1.1.86). Catalysed by ketol-acid reductoisomerase: Hipma_0709.
* Alternative to steps 2-3: (S)-2-Acetolactate => (R)-2,3-Dihydroxy-3-methylbutanoate. (R)-2,3-Dihydroxy-3-methylbutanoate + NADP+ <=> (S)-2-Acetolactate + NADPH + H+ (R04439, EC 1.1.1.86). Catalysed by ketol-acid reductoisomerase: Hipma_0709.
Step 4: (R)-2,3-Dihydroxy-3-methylbutanoate <=> 3-Methyl-2-oxobutanoic acid. (R)-2,3-Dihydroxy-3-methylbutanoate <=> 3-Methyl-2-oxobutanoic acid + H2O (R04441, EC 4.2.1.9). Catalysed by dihydroxy-acid dehydratase: Hipma_1168.
Step 5: 3-Methyl-2-oxobutanoic acid <=> L-Valine. L-Valine + 2-Oxoglutarate <=> 3-Methyl-2-oxobutanoic acid + L-Glutamate (R01214, EC 2.6.1.42). Catalysed by branched-chain amino acid aminotransferase: Hipma_1577.
Step 6: New starting compound: 2-Oxobutanoate <=> (S)-2-Aceto-2-hydroxybutanoate. Pyruvate + 2-Oxobutanoate <=> (S)-2-Aceto-2-hydroxybutanoate + CO2 (R08648, EC 2.2.1.6). Catalysed by acetolactate synthase I/II/III large subunit: Hipma_0707; acetolactate synthase I/III small subunit: Hipma_0708.
Step 7: (S)-2-Aceto-2-hydroxybutanoate <=> (R)-3-Hydroxy-3-methyl-2-oxopentanoate (R05069, EC 1.1.1.86). Catalysed by ketol-acid reductoisomerase: Hipma_0709.
Step 8: (R)-3-Hydroxy-3-methyl-2-oxopentanoate <=> (R)-2,3-Dihydroxy-3-methylpentanoate. (R)-2,3-Dihydroxy-3-methylpentanoate + NADP+ <=> (R)-3-Hydroxy-3-methyl-2-oxopentanoate + NADPH + H+ (R05068, EC 1.1.1.86). Catalysed by ketol-acid reductoisomerase: Hipma_0709.
Step 9: (R)-2,3-Dihydroxy-3-methylpentanoate <=> (S)-3-Methyl-2-oxopentanoic acid. (R)-2,3-Dihydroxy-3-methylpentanoate <=> (S)-3-Methyl-2-oxopentanoic acid + H2O (R05070, EC 4.2.1.9). Catalysed by dihydroxy-acid dehydratase: Hipma_1168.
Step 10: (S)-3-Methyl-2-oxopentanoic acid <=> L-Isoleucine. L-Isoleucine + 2-Oxoglutarate <=> (S)-3-Methyl-2-oxopentanoic acid + L-Glutamate (R02199, EC 2.6.1.42). Catalysed by branched-chain amino acid aminotransferase: Hipma_1577.

Lysine biosynthesis, DAP aminotransferase pathway, aspartate => lysine (module M00527, complete in this genome):
Step 1: L-Aspartate <=> 4-Phospho-L-aspartate. ATP + L-Aspartate <=> ADP + 4-Phospho-L-aspartate (R00480, EC 2.7.2.4). Catalysed by aspartate kinase: Hipma_0032.
Step 2: 4-Phospho-L-aspartate <=> L-Aspartate 4-semialdehyde. L-Aspartate 4-semialdehyde + Orthophosphate + NADP+ <=> 4-Phospho-L-aspartate + NADPH + H+ (R02291, EC 1.2.1.11). Catalysed by aspartate-semialdehyde dehydrogenase: Hipma_1109.
Step 3: L-Aspartate 4-semialdehyde <=> (2S,4S)-4-Hydroxy-2,3,4,5-tetrahydrodipicolinate. L-Aspartate 4-semialdehyde + Pyruvate <=> (2S,4S)-4-Hydroxy-2,3,4,5-tetrahydrodipicolinate + H2O (R10147, EC 4.3.3.7). Catalysed by 4-hydroxy-tetrahydrodipicolinate synthase: Hipma_0268.
Step 4: (2S,4S)-4-Hydroxy-2,3,4,5-tetrahydrodipicolinate <=> 2,3,4,5-Tetrahydrodipicolinate. 2,3,4,5-Tetrahydrodipicolinate + NAD+ + H2O <=> (2S,4S)-4-Hydroxy-2,3,4,5-tetrahydrodipicolinate + NADH + H+ (R04198, EC 1.17.1.8). Catalysed by 4-hydroxy-tetrahydrodipicolinate reductase: Hipma_0269. Alternatively: 2,3,4,5-Tetrahydrodipicolinate + NADP+ + H2O <=> (2S,4S)-4-Hydroxy-2,3,4,5-tetrahydrodipicolinate + NADPH + H+ (R04199, EC 1.17.1.8). Catalysed by 4-hydroxy-tetrahydrodipicolinate reductase: Hipma_0269.
Step 5: 2,3,4,5-Tetrahydrodipicolinate <=> LL-2,6-Diaminoheptanedioate. LL-2,6-Diaminoheptanedioate + 2-Oxoglutarate <=> 2,3,4,5-Tetrahydrodipicolinate + L-Glutamate + H2O (R07613, EC 2.6.1.83). Catalysed by LL-diaminopimelate aminotransferase: Hipma_1076.
Step 6: LL-2,6-Diaminoheptanedioate <=> meso-2,6-Diaminoheptanedioate (R02735, EC 5.1.1.7). Catalysed by diaminopimelate epimerase: Hipma_0267.
Step 7: meso-2,6-Diaminoheptanedioate <=> L-Lysine. meso-2,6-Diaminoheptanedioate <=> L-Lysine + CO2 (R00451, EC 4.1.1.20). Catalysed by diaminopimelate decarboxylase: Hipma_0266.

Pantothenate biosynthesis, valine/L-aspartate => pantothenate (module M00119, complete in this genome):
Step 1: L-Valine <=> 3-Methyl-2-oxobutanoic acid. Reaction R01214 (Hipma_1577), as in step 5 of module M00019.
Step 2: 3-Methyl-2-oxobutanoic acid <=> 2-Dehydropantoate. 5,10-Methylenetetrahydrofolate + 3-Methyl-2-oxobutanoic acid + H2O <=> Tetrahydrofolate + 2-Dehydropantoate (R01226, EC 2.1.2.11). Catalysed by 3-methyl-2-oxobutanoate hydroxymethyltransferase: Hipma_1074.
Step 3: 2-Dehydropantoate <=> (R)-Pantoate. (R)-Pantoate + NADP+ <=> 2-Dehydropantoate + NADPH + H+ (R02472, EC 1.1.1.169). Catalysed by 2-dehydropantoate 2-reductase: Hipma_0696, Hipma_1069.
Step 4: New starting compound: L-Aspartate <=> beta-Alanine. L-Aspartate <=> beta-Alanine + CO2 (R00489, EC 4.1.1.11). Catalysed by aspartate 1-decarboxylase: Hipma_1072.
Step 5: (R)-Pantoate + beta-Alanine <=> Pantothenate. ATP + (R)-Pantoate + beta-Alanine <=> AMP + Diphosphate + Pantothenate (R02473, EC 6.3.2.1). Catalysed by pantoate--beta-alanine ligase: Hipma_1073.

Leucine biosynthesis, 2-oxoisovalerate => 2-oxoisocaproate (module M00432, complete in this genome):
Step 1: 3-Methyl-2-oxobutanoic acid + Acetyl-CoA <=> alpha-Isopropylmalate. alpha-Isopropylmalate + CoA <=> Acetyl-CoA + 3-Methyl-2-oxobutanoic acid + H2O (R01213, EC 2.3.3.13). Catalysed by 2-isopropylmalate synthase: Hipma_0712.
Step 2: alpha-Isopropylmalate <=> (2R,3S)-3-Isopropylmalate. alpha-Isopropylmalate <=> 2-Isopropylmaleate + H2O (R03968, EC 4.2.1.33). Catalysed by 3-isopropylmalate/(R)-2-methylmalate dehydratase large subunit: Hipma_0450; 3-isopropylmalate/(R)-2-methylmalate dehydratase small subunit: Hipma_0451. Then: (2R,3S)-3-Isopropylmalate <=> 2-Isopropylmaleate + H2O (R04001, EC 4.2.1.33). Catalysed by 3-isopropylmalate/(R)-2-methylmalate dehydratase large subunit: Hipma_0450; 3-isopropylmalate/(R)-2-methylmalate dehydratase small subunit: Hipma_0451.
Step 3: (2R,3S)-3-Isopropylmalate => 4-Methyl-2-oxopentanoate. (2R,3S)-3-Isopropylmalate + NAD+ <=> (2S)-2-Isopropyl-3-oxosuccinate + NADH + H+ (R04426, EC 1.1.1.85). Catalysed by 3-isopropylmalate dehydrogenase: Hipma_0452. Then: 4-Methyl-2-oxopentanoate + CO2 <=> (2S)-2-Isopropyl-3-oxosuccinate (R01652). Non-enzymatic.

dTDP-L-Rha biosynthesis, Glc-1P => dTDP-L-Rha (module M00793, complete in this genome):
Step 1: D-Glucose 1-phosphate <=> dTDP-glucose. dTTP + D-Glucose 1-phosphate <=> Diphosphate + dTDP-glucose (R02328, EC 2.7.7.24). Catalysed by glucose-1-phosphate thymidylyltransferase: Hipma_1707.
Step 2: dTDP-glucose <=> dTDP-4-oxo-6-deoxy-D-glucose. dTDP-glucose <=> dTDP-4-oxo-6-deoxy-D-glucose + H2O (R06513, EC 4.2.1.46). Catalysed by dTDP-glucose 4,6-dehydratase: Hipma_1703.
Step 3: dTDP-4-oxo-6-deoxy-D-glucose <=> dTDP-4-dehydro-beta-L-rhamnose (R06514, EC 5.1.3.13). Catalysed by dTDP-4-dehydrorhamnose 3,5-epimerase: Hipma_1706.
Step 4: dTDP-4-dehydro-beta-L-rhamnose <=> dTDP-L-rhamnose. dTDP-L-rhamnose + NADP+ <=> dTDP-4-dehydro-beta-L-rhamnose + NADPH + H+ (R02777, EC 1.1.1.133). Catalysed by dTDP-4-dehydrorhamnose reductase: Hipma_1705.

Cysteine biosynthesis, serine => cysteine (module M00021, complete in this genome):
Step 1: L-Serine <=> O-Acetyl-L-serine. L-Serine + Acetyl-CoA <=> O-Acetyl-L-serine + CoA (R00586, EC 2.3.1.30). Catalysed by serine O-acetyltransferase: Hipma_0019.
Step 2: O-Acetyl-L-serine + Hydrogen sulfide <=> L-Cysteine. O-Acetyl-L-serine + Hydrogen sulfide <=> L-Cysteine + Acetate (R00897, EC 2.5.1.47). Catalysed by cysteine synthase: Hipma_1630.

Histidine biosynthesis, PRPP => histidine (module M00026, partly present):
Step 1: 5-Phospho-alpha-D-ribose 1-diphosphate <=> 1-(5-Phospho-D-ribosyl)-ATP. 1-(5-Phospho-D-ribosyl)-ATP + Diphosphate <=> ATP + 5-Phospho-alpha-D-ribose 1-diphosphate (R01071, EC 2.4.2.17). Catalysed by ATP phosphoribosyltransferase: Hipma_0224; ATP phosphoribosyltransferase regulatory subunit: Hipma_1671.
Step 2: 1-(5-Phospho-D-ribosyl)-ATP <=> Phosphoribosyl-AMP. 1-(5-Phospho-D-ribosyl)-ATP + H2O <=> Phosphoribosyl-AMP + Diphosphate (R04035, EC 3.6.1.31). Catalysed by phosphoribosyl-AMP cyclohydrolase / phosphoribosyl-ATP pyrophosphohydrolase: Hipma_1568.
Step 3: Phosphoribosyl-AMP <=> 5-(5-Phospho-D-ribosylaminoformimino)-1-(5-phosphoribosyl)-imidazole-4-carboxamide. Phosphoribosyl-AMP + H2O <=> 5-(5-Phospho-D-ribosylaminoformimino)-1-(5-phosphoribosyl)-imidazole-4-carboxamide (R04037, EC 3.5.4.19). Catalysed by phosphoribosyl-AMP cyclohydrolase / phosphoribosyl-ATP pyrophosphohydrolase: Hipma_1568.
Step 4: 5-(5-Phospho-D-ribosylaminoformimino)-1-(5-phosphoribosyl)-imidazole-4-carboxamide <=> N-(5'-Phospho-D-1'-ribulosylformimino)-5-amino-1-(5''-phospho-D-ribosyl)-4-imidazolecarboxamide (R04640, EC 5.3.1.16). Catalysed by phosphoribosylformimino-5-aminoimidazole carboxamide ribotide isomerase: Hipma_1516.
Step 5: N-(5'-Phospho-D-1'-ribulosylformimino)-5-amino-1-(5''-phospho-D-ribosyl)-4-imidazolecarboxamide <=> D-erythro-1-(Imidazol-4-yl)glycerol 3-phosphate. N-(5'-Phospho-D-1'-ribulosylformimino)-5-amino-1-(5''-phospho-D-ribosyl)-4-imidazolecarboxamide + L-Glutamine <=> D-erythro-1-(Imidazol-4-yl)glycerol 3-phosphate + 1-(5'-Phosphoribosyl)-5-amino-4-imidazolecarboxamide + L-Glutamate (R04558, EC 4.3.2.10). Catalysed by imidazole glycerol-phosphate synthase subunit HisF: Hipma_0215; imidazole glycerol-phosphate synthase subunit HisH: Hipma_1517.
Step 6: D-erythro-1-(Imidazol-4-yl)glycerol 3-phosphate <=> 3-(Imidazol-4-yl)-2-oxopropyl phosphate. D-erythro-1-(Imidazol-4-yl)glycerol 3-phosphate <=> 3-(Imidazol-4-yl)-2-oxopropyl phosphate + H2O (R03457, EC 4.2.1.19). Catalysed by imidazoleglycerol-phosphate dehydratase: Hipma_0173.
Step 7: 3-(Imidazol-4-yl)-2-oxopropyl phosphate <=> L-Histidinol phosphate. L-Histidinol phosphate + 2-Oxoglutarate <=> 3-(Imidazol-4-yl)-2-oxopropyl phosphate + L-Glutamate (R03243, EC 2.6.1.9). Catalysed by histidinol-phosphate aminotransferase: Hipma_1045.
Step 8: L-Histidinol phosphate <=> L-Histidinol. Reaction R03013. No gene is listed for this step.
Step 9: L-Histidinol <=> L-Histidinal. L-Histidinol + NAD+ <=> L-Histidinal + NADH + H+ (R03012, EC 1.1.1.23). Catalysed by histidinol dehydrogenase: Hipma_1491.
Step 10: L-Histidinal <=> L-Histidine. L-Histidinal + H2O + NAD+ <=> L-Histidine + NADH + H+ (R01163, EC 1.1.1.23). Catalysed by histidinol dehydrogenase: Hipma_1491.

Heme biosynthesis, plants and bacteria, glutamate => heme (module M00121, partly present):
Step 1: L-Glutamate <=> L-Glutamyl-tRNA(Glu). tRNA(Glu) + L-Glutamate + ATP <=> L-Glutamyl-tRNA(Glu) + Diphosphate + AMP (R05578, EC 6.1.1.17). Catalysed by glutamyl-tRNA synthetase: Hipma_0565.
Step 2: L-Glutamyl-tRNA(Glu) <=> (S)-4-Amino-5-oxopentanoate. L-Glutamyl-tRNA(Glu) + NADPH + H+ <=> (S)-4-Amino-5-oxopentanoate + tRNA(Glu) + NADP+ (R04109, EC 1.2.1.70). Catalysed by glutamyl-tRNA reductase: Hipma_0008.
Step 3: (S)-4-Amino-5-oxopentanoate <=> 5-Aminolevulinate. 5-Aminolevulinate <=> (S)-4-Amino-5-oxopentanoate (R02272, EC 5.4.3.8). Catalysed by glutamate-1-semialdehyde 2,1-aminomutase: Hipma_0845.
Step 4: 5-Aminolevulinate <=> Porphobilinogen. 2 5-Aminolevulinate <=> Porphobilinogen + 2 H2O (R00036, EC 4.2.1.24). Catalysed by porphobilinogen synthase: Hipma_0334.
Step 5: Porphobilinogen <=> Hydroxymethylbilane. 4 Porphobilinogen + H2O <=> Hydroxymethylbilane + 4 Ammonia (R00084, EC 2.5.1.61). Catalysed by hydroxymethylbilane synthase: Hipma_0009.
Step 6: Hydroxymethylbilane <=> Uroporphyrinogen III. Hydroxymethylbilane <=> Uroporphyrinogen III + H2O (R03165, EC 4.2.1.75). Catalysed by uroporphyrinogen-III synthase: Hipma_0010.
Step 7: Uroporphyrinogen III <=> Coproporphyrinogen III. Uroporphyrinogen III <=> Coproporphyrinogen III + 4 CO2 (R03197, EC 4.1.1.37). Catalysed by uroporphyrinogen decarboxylase: Hipma_1229.
Step 8: Coproporphyrinogen III <=> Protoporphyrinogen IX. Reaction R03220 or R06895. No gene is listed for this step.
Step 9: Protoporphyrinogen IX <=> Protoporphyrin. Protoporphyrinogen IX + 3 Oxygen <=> Protoporphyrin + 3 Hydrogen peroxide (R03222, EC 1.3.3.4). Catalysed by protoporphyrinogen/coproporphyrinogen III oxidase: Hipma_0622.
Step 10: Protoporphyrin <=> Heme. Protoporphyrin + Fe2+ <=> Heme + 2 H+ (R00310, EC 4.98.1.1). Catalysed by protoporphyrin/coproporphyrin ferrochelatase: Hipma_1230.

Riboflavin biosynthesis, plants and bacteria, GTP => riboflavin/FMN/FAD (module M00125, partly present):
Step 1: GTP <=> 2,5-Diamino-6-(5-phospho-D-ribosylamino)pyrimidin-4(3H)-one. GTP + 4 H2O <=> Formate + 2,5-Diamino-6-(5-phospho-D-ribosylamino)pyrimidin-4(3H)-one + 2 Orthophosphate (R00425, EC 3.5.4.25). Catalysed by 3,4-dihydroxy 2-butanone 4-phosphate synthase / GTP cyclohydrolase II: Hipma_1440.
Step 2: 2,5-Diamino-6-(5-phospho-D-ribosylamino)pyrimidin-4(3H)-one <=> 5-Amino-6-(5'-phosphoribosylamino)uracil. 2,5-Diamino-6-(5-phospho-D-ribosylamino)pyrimidin-4(3H)-one + H2O <=> 5-Amino-6-(5'-phosphoribosylamino)uracil + Ammonia (R03459, EC 3.5.4.26). Catalysed by diaminohydroxyphosphoribosylaminopyrimidine deaminase / 5-amino-6-(5-phosphoribosylamino)uracil reductase: Hipma_1438.
Step 3: 5-Amino-6-(5'-phosphoribosylamino)uracil <=> 5-Amino-6-(5'-phospho-D-ribitylamino)uracil. 5-Amino-6-(5'-phospho-D-ribitylamino)uracil + NADP+ <=> 5-Amino-6-(5'-phosphoribosylamino)uracil + NADPH + H+ (R03458, EC 1.1.1.193). Catalysed by diaminohydroxyphosphoribosylaminopyrimidine deaminase / 5-amino-6-(5-phosphoribosylamino)uracil reductase: Hipma_1438.
Step 4: 5-Amino-6-(5'-phospho-D-ribitylamino)uracil <=> 5-Amino-6-(1-D-ribitylamino)uracil. Reaction R07280. No gene is listed for this step.
Step 5: New starting compound: D-Ribulose 5-phosphate <=> L-3,4-Dihydroxybutan-2-one 4-phosphate. D-Ribulose 5-phosphate <=> L-3,4-Dihydroxybutan-2-one 4-phosphate + Formate (R07281, EC 4.1.99.12). Catalysed by 3,4-dihydroxy 2-butanone 4-phosphate synthase / GTP cyclohydrolase II: Hipma_1440.
Step 6: 5-Amino-6-(1-D-ribitylamino)uracil + L-3,4-Dihydroxybutan-2-one 4-phosphate <=> 6,7-Dimethyl-8-(D-ribityl)lumazine. 5-Amino-6-(1-D-ribitylamino)uracil + L-3,4-Dihydroxybutan-2-one 4-phosphate <=> 6,7-Dimethyl-8-(D-ribityl)lumazine + 2 H2O + Orthophosphate (R04457, EC 2.5.1.78). Catalysed by 6,7-dimethyl-8-ribityllumazine synthase: Hipma_1441.
Step 7: 6,7-Dimethyl-8-(D-ribityl)lumazine <=> Riboflavin. 2 6,7-Dimethyl-8-(D-ribityl)lumazine <=> Riboflavin + 5-Amino-6-(1-D-ribitylamino)uracil (R00066, EC 2.5.1.9). Catalysed by riboflavin synthase: Hipma_1439.
Step 8: Riboflavin <=> FMN. ATP + Riboflavin <=> ADP + FMN (R00549, EC 2.7.1.26). Catalysed by riboflavin kinase / FMN adenylyltransferase: Hipma_1541.
Step 9: FMN <=> FAD. ATP + FMN <=> Diphosphate + FAD (R00161, EC 2.7.7.2). Catalysed by riboflavin kinase / FMN adenylyltransferase: Hipma_1541.

C5 isoprenoid biosynthesis, non-mevalonate pathway (module M00096, partly present):
Step 1: D-Glyceraldehyde 3-phosphate + Pyruvate <=> 1-Deoxy-D-xylulose 5-phosphate. Pyruvate + D-Glyceraldehyde 3-phosphate <=> 1-Deoxy-D-xylulose 5-phosphate + CO2 (R05636, EC 2.2.1.7). Catalysed by 1-deoxy-D-xylulose-5-phosphate synthase: Hipma_0985.
Step 2: 1-Deoxy-D-xylulose 5-phosphate <=> 2-C-Methyl-D-erythritol 4-phosphate. 2-C-Methyl-D-erythritol 4-phosphate + NADP+ <=> 1-Deoxy-D-xylulose 5-phosphate + NADPH + H+ (R05688, EC 1.1.1.267). Catalysed by 1-deoxy-D-xylulose-5-phosphate reductoisomerase: Hipma_1506.
Step 3: 2-C-Methyl-D-erythritol 4-phosphate <=> 4-(Cytidine 5'-diphospho)-2-C-methyl-D-erythritol. 2-C-Methyl-D-erythritol 4-phosphate + CTP <=> 4-(Cytidine 5'-diphospho)-2-C-methyl-D-erythritol + Diphosphate (R05633, EC 2.7.7.60). Catalysed by 2-C-methyl-D-erythritol 4-phosphate cytidylyltransferase: Hipma_0769.
Step 4: 4-(Cytidine 5'-diphospho)-2-C-methyl-D-erythritol <=> 2-Phospho-4-(cytidine 5'-diphospho)-2-C-methyl-D-erythritol. 4-(Cytidine 5'-diphospho)-2-C-methyl-D-erythritol + ATP <=> 2-Phospho-4-(cytidine 5'-diphospho)-2-C-methyl-D-erythritol + ADP (R05634, EC 2.7.1.148). Catalysed by 4-diphosphocytidyl-2-C-methyl-D-erythritol kinase: Hipma_1114.
Step 5: 2-Phospho-4-(cytidine 5'-diphospho)-2-C-methyl-D-erythritol <=> 2-C-Methyl-D-erythritol 2,4-cyclodiphosphate. 2-Phospho-4-(cytidine 5'-diphospho)-2-C-methyl-D-erythritol <=> 2-C-Methyl-D-erythritol 2,4-cyclodiphosphate + CMP (R05637, EC 4.6.1.12). Catalysed by 2-C-methyl-D-erythritol 2,4-cyclodiphosphate synthase: Hipma_0770.
Step 6: 2-C-Methyl-D-erythritol 2,4-cyclodiphosphate <=> 1-Hydroxy-2-methyl-2-butenyl 4-diphosphate. 2-C-Methyl-D-erythritol 2,4-cyclodiphosphate + 2 Reduced ferredoxin <=> 1-Hydroxy-2-methyl-2-butenyl 4-diphosphate + H2O + 2 Oxidized ferredoxin (R08689, EC 1.17.7.1). Catalysed by (E)-4-hydroxy-3-methylbut-2-enyl-diphosphate synthase: Hipma_1504. Alternatively: 1-Hydroxy-2-methyl-2-butenyl 4-diphosphate + H2O + Oxidized flavodoxin <=> 2-C-Methyl-D-erythritol 2,4-cyclodiphosphate + Reduced flavodoxin (R10859, EC 1.17.7.3). Catalysed by (E)-4-hydroxy-3-methylbut-2-enyl-diphosphate synthase: Hipma_1504.
Step 7: 1-Hydroxy-2-methyl-2-butenyl 4-diphosphate <=> Isopentenyl diphosphate. 1-Hydroxy-2-methyl-2-butenyl 4-diphosphate + 2 Reduced ferredoxin + 2 H+ <=> Isopentenyl diphosphate + 2 Oxidized ferredoxin + H2O (R05884, EC 1.17.7.4). Catalysed by 4-hydroxy-3-methylbut-2-en-1-yl diphosphate reductase: Hipma_1042.
Step 8: Isopentenyl diphosphate <=> Dimethylallyl diphosphate. Reaction R01123. No gene is listed for this step.

Siroheme biosynthesis, glutamyl-tRNA => siroheme (module M00846, partly present):
Step 1: L-Glutamyl-tRNA(Glu) <=> (S)-4-Amino-5-oxopentanoate. Reaction R04109 (Hipma_0008), as in step 2 of module M00121.
Step 2: (S)-4-Amino-5-oxopentanoate <=> 5-Aminolevulinate. Reaction R02272 (Hipma_0845), as in step 3 of module M00121.
Step 3: 5-Aminolevulinate <=> Porphobilinogen. Reaction R00036 (Hipma_0334), as in step 4 of module M00121.
Step 4: Porphobilinogen <=> Hydroxymethylbilane. Reaction R00084 (Hipma_0009), as in step 5 of module M00121.
Step 5: Hydroxymethylbilane <=> Uroporphyrinogen III. Reaction R03165 (Hipma_0010), as in step 6 of module M00121.
Step 6: Uroporphyrinogen III <=> Precorrin 2. 2 S-Adenosyl-L-methionine + Uroporphyrinogen III <=> 2 S-Adenosyl-L-homocysteine + Precorrin 2 (R03194, EC 2.1.1.107). Catalysed by uroporphyrin-III C-methyltransferase: Hipma_1605.
Step 7: Precorrin 2 <=> Sirohydrochlorin. Precorrin 2 + NAD+ <=> Sirohydrochlorin + NADH + H+ (R03947, EC 1.3.1.76). Catalysed by precorrin-2 dehydrogenase: Hipma_1609.
Step 8: Sirohydrochlorin <=> Siroheme. Reaction R02864. No gene is listed for this step.

Tryptophan biosynthesis, chorismate => tryptophan (module M00023, partly present):
Step 1: Chorismate <=> Anthranilate. Chorismate + Ammonia <=> Anthranilate + Pyruvate + H2O (R00985, EC 4.1.3.27). Catalysed by anthranilate synthase component I: Hipma_1560. Alternatively: Chorismate + L-Glutamine <=> Anthranilate + Pyruvate + L-Glutamate (R00986, EC 4.1.3.27). Catalysed by anthranilate synthase component I: Hipma_1560.
Step 2: Anthranilate <=> N-(5-Phospho-D-ribosyl)anthranilate. N-(5-Phospho-D-ribosyl)anthranilate + Diphosphate <=> Anthranilate + 5-Phospho-alpha-D-ribose 1-diphosphate (R01073, EC 2.4.2.18). Catalysed by anthranilate phosphoribosyltransferase: Hipma_1562.
Step 3: N-(5-Phospho-D-ribosyl)anthranilate <=> 1-(2-Carboxyphenylamino)-1-deoxy-D-ribulose 5-phosphate (R03509, EC 5.3.1.24). Catalysed by phosphoribosylanthranilate isomerase: Hipma_1564.
Step 4: 1-(2-Carboxyphenylamino)-1-deoxy-D-ribulose 5-phosphate <=> Indoleglycerol phosphate. 1-(2-Carboxyphenylamino)-1-deoxy-D-ribulose 5-phosphate <=> Indoleglycerol phosphate + CO2 + H2O (R03508, EC 4.1.1.48). Catalysed by indole-3-glycerol phosphate synthase: Hipma_1563.
Step 5: Indoleglycerol phosphate <=> L-Tryptophan. L-Serine + Indoleglycerol phosphate <=> L-Tryptophan + D-Glyceraldehyde 3-phosphate + H2O (R02722, EC 4.2.1.20). Catalysed by tryptophan synthase alpha chain: Hipma_1566; tryptophan synthase beta chain: Hipma_1565; tryptophan synthase beta chain: Hipma_0432.

Shikimate pathway, phosphoenolpyruvate + erythrose-4P => chorismate (module M00022, partly present):
Step 1: Phosphoenolpyruvate + D-Erythrose 4-phosphate <=> 2-Dehydro-3-deoxy-D-arabino-heptonate 7-phosphate. Phosphoenolpyruvate + D-Erythrose 4-phosphate + H2O <=> 2-Dehydro-3-deoxy-D-arabino-heptonate 7-phosphate + Orthophosphate (R01826, EC 2.5.1.54). Catalysed by 3-deoxy-7-phosphoheptulonate synthase: Hipma_0860.
Step 2: 2-Dehydro-3-deoxy-D-arabino-heptonate 7-phosphate <=> 3-Dehydroquinate. Reaction R03083. No gene is listed for this step.
Step 3: 3-Dehydroquinate <=> 3-Dehydroshikimate. 3-Dehydroquinate <=> 3-Dehydroshikimate + H2O (R03084, EC 4.2.1.10). Catalysed by 3-dehydroquinate dehydratase II: Hipma_1668.
Step 4: 3-Dehydroshikimate <=> Shikimate. Reaction R02413. No gene is listed for this step.
Step 5: Shikimate <=> Shikimate 3-phosphate. ATP + Shikimate <=> ADP + Shikimate 3-phosphate (R02412, EC 2.7.1.71). Catalysed by shikimate kinase: Hipma_0423, Hipma_0802.
Step 6: Shikimate 3-phosphate <=> 5-O-(1-Carboxyvinyl)-3-phosphoshikimate. Phosphoenolpyruvate + Shikimate 3-phosphate <=> Orthophosphate + 5-O-(1-Carboxyvinyl)-3-phosphoshikimate (R03460, EC 2.5.1.19). Catalysed by 3-phosphoshikimate 1-carboxyvinyltransferase: Hipma_0525.
Step 7: 5-O-(1-Carboxyvinyl)-3-phosphoshikimate <=> Chorismate. 5-O-(1-Carboxyvinyl)-3-phosphoshikimate <=> Chorismate + Orthophosphate (R01714, EC 4.2.3.5). Catalysed by chorismate synthase: Hipma_0801.

Threonine biosynthesis, aspartate => homoserine => threonine (module M00018, partly present):
Step 1: L-Aspartate <=> 4-Phospho-L-aspartate. Reaction R00480 (Hipma_0032), as in step 1 of module M00527.
Step 2: 4-Phospho-L-aspartate <=> L-Aspartate 4-semialdehyde. Reaction R02291 (Hipma_1109), as in step 2 of module M00527.
Step 3: L-Aspartate 4-semialdehyde <=> L-Homoserine. L-Homoserine + NAD+ <=> L-Aspartate 4-semialdehyde + NADH + H+ (R01773, EC 1.1.1.3). Catalysed by homoserine dehydrogenase: Hipma_0861. Alternatively: L-Homoserine + NADP+ <=> L-Aspartate 4-semialdehyde + NADPH + H+ (R01775, EC 1.1.1.3). Catalysed by homoserine dehydrogenase: Hipma_0861.
Step 4: L-Homoserine <=> O-Phospho-L-homoserine. Reaction R01771. No gene is listed for this step.
Step 5: O-Phospho-L-homoserine <=> L-Threonine. O-Phospho-L-homoserine + H2O <=> L-Threonine + Orthophosphate (R01466, EC 4.2.3.1). Catalysed by threonine synthase: Hipma_1051.

Ornithine-ammonia cycle (module M00978, partly present):
Step 1: Ammonia <=> L-Glutamine. ATP + L-Glutamate + Ammonia <=> ADP + Orthophosphate + L-Glutamine (R00253, EC 6.3.1.2). Catalysed by glutamine synthetase: Hipma_0623.
Step 2: L-Glutamine <=> Carbamoyl phosphate. 2 ATP + L-Glutamine + HCO3- + H2O <=> 2 ADP + Orthophosphate + L-Glutamate + Carbamoyl phosphate (R00575, EC 6.3.5.5). Catalysed by carbamoyl-phosphate synthase large subunit: Hipma_1183; carbamoyl-phosphate synthase small subunit: Hipma_0982.
Step 3: Carbamoyl phosphate <=> L-Citrulline. Carbamoyl phosphate + L-Ornithine <=> Orthophosphate + L-Citrulline (R01398, EC 2.1.3.3). Catalysed by ornithine carbamoyltransferase: Hipma_0121.
Step 4: L-Citrulline <=> N-(L-Arginino)succinate. ATP + L-Citrulline + L-Aspartate <=> AMP + Diphosphate + N-(L-Arginino)succinate (R01954, EC 6.3.4.5). Catalysed by argininosuccinate synthase: Hipma_0120.
Step 5: N-(L-Arginino)succinate <=> L-Arginine. N-(L-Arginino)succinate <=> Fumarate + L-Arginine (R01086, EC 4.3.2.1). Catalysed by argininosuccinate lyase: Hipma_0862.
Step 6: L-Arginine <=> CO2 + Ammonia. Reaction R13308. No gene is listed for this step.

Glyoxylate cycle (module M00012, partly present):
Step 1: Acetyl-CoA + Oxaloacetate <=> Citrate. Citrate + CoA <=> Acetyl-CoA + H2O + Oxaloacetate (R00351, EC 2.3.3.1). Catalysed by citrate synthase: Hipma_0545.
Step 2: Citrate <=> cis-Aconitate. Citrate <=> cis-Aconitate + H2O (R01325, EC 4.2.1.3). Catalysed by aconitate hydratase: Hipma_0218.
Step 3: cis-Aconitate <=> Isocitrate. Isocitrate <=> cis-Aconitate + H2O (R01900, EC 4.2.1.3). Catalysed by aconitate hydratase: Hipma_0218.
Step 4: Isocitrate <=> Glyoxylate. Reaction R00479. No gene is listed for this step.
Step 5: Acetyl-CoA + Glyoxylate => (S)-Malate. Reaction R00472 or R00473 then R10612. No gene is listed for this step.
Step 6: (S)-Malate <=> Oxaloacetate. (S)-Malate + NAD+ <=> Oxaloacetate + NADH + H+ (R00342, EC 1.1.1.37). Catalysed by malate dehydrogenase: Hipma_0134.

C10-C20 isoprenoid biosynthesis, bacteria (module M00364, partly present):
Step 1: Dimethylallyl diphosphate + Isopentenyl diphosphate <=> Geranyl diphosphate. Dimethylallyl diphosphate + Isopentenyl diphosphate <=> Diphosphate + Geranyl diphosphate (R01658, EC 2.5.1.1). Catalysed by geranylgeranyl diphosphate synthase, type II: Hipma_0174.
Step 2: Geranyl diphosphate + Isopentenyl diphosphate <=> trans,trans-Farnesyl diphosphate. Geranyl diphosphate + Isopentenyl diphosphate <=> Diphosphate + trans,trans-Farnesyl diphosphate (R02003, EC 2.5.1.10). Catalysed by geranylgeranyl diphosphate synthase, type II: Hipma_0174.
Step 3: trans,trans-Farnesyl diphosphate + Isopentenyl diphosphate <=> Geranylgeranyl diphosphate. trans,trans-Farnesyl diphosphate + Isopentenyl diphosphate <=> Diphosphate + Geranylgeranyl diphosphate (R02061, EC 2.5.1.29). Catalysed by geranylgeranyl diphosphate synthase, type II: Hipma_0174.

Further reactions:
* Acetyl-CoA <=> Acetoacetyl-CoA. 2 Acetyl-CoA <=> CoA + Acetoacetyl-CoA (R00238, EC 2.3.1.9). Catalysed by acetyl-CoA C-acetyltransferase: Hipma_1411.
* trans-Anhydromevalonate 5-phosphate <=> Isopentenyl phosphate. trans-Anhydromevalonate 5-phosphate <=> Isopentenyl phosphate + CO2 (R12895, EC 4.1.1.126). Catalysed by flavin prenyltransferase: Hipma_0726.
* 2-Phosphoglycolate <=> Glycolate. 2-Phosphoglycolate + H2O <=> Glycolate + Orthophosphate (R01334, EC 3.1.3.18). Catalysed by phosphoglycolate phosphatase: Hipma_1209.
* Glycolate + Oxygen <=> Glyoxylate + Hydrogen peroxide (R00475, EC 1.1.3.15). Catalysed by glycolate dehydrogenase FAD-linked subunit: Hipma_1117; glycolate dehydrogenase iron-sulfur subunit: Hipma_1118.
* Glycine <=> L-Serine. 5,10-Methylenetetrahydrofolate + Glycine + H2O <=> Tetrahydrofolate + L-Serine (R00945, EC 2.1.2.1). Catalysed by glycine hydroxymethyltransferase: Hipma_1306.
* Demethylmenaquinol <=> Menaquinol. Demethylmenaquinol + S-Adenosyl-L-methionine <=> Menaquinol + S-Adenosyl-L-homocysteine (R09736, EC 2.1.1.163). Catalysed by demethylmenaquinone methyltransferase / 2-methoxy-6-polyprenyl-1,4-benzoquinol methylase: Hipma_0337.
* 4-Hydroxybenzoate + all-trans-Polyprenyl diphosphate <=> 4-Hydroxy-3-polyprenylbenzoate. all-trans-Polyprenyl diphosphate + 4-Hydroxybenzoate <=> 4-Hydroxy-3-polyprenylbenzoate + Diphosphate (R05000, EC 2.5.1.39). Catalysed by 4-hydroxybenzoate polyprenyltransferase: Hipma_1500.
* 4-Hydroxy-3-polyprenylbenzoate <=> 2-Polyprenylphenol. 2-Polyprenylphenol + CO2 <=> 4-Hydroxy-3-polyprenylbenzoate (R04985, EC 4.1.1.98). Catalysed by 4-hydroxy-3-polyprenylbenzoate decarboxylase: Hipma_1542; flavin prenyltransferase: Hipma_0726.
* 2-Methoxy-6-all-trans-polyprenyl-1,4-benzoquinol <=> 5-Methoxy-2-methyl-3-(all-trans-polyprenyl)benzene-1,4-diol. S-Adenosyl-L-methionine + 2-Methoxy-6-all-trans-polyprenyl-1,4-benzoquinol <=> S-Adenosyl-L-homocysteine + 5-Methoxy-2-methyl-3-(all-trans-polyprenyl)benzene-1,4-diol (R09737, EC 2.1.1.201). Catalysed by demethylmenaquinone methyltransferase / 2-methoxy-6-polyprenyl-1,4-benzoquinol methylase: Hipma_0337.
* D-Mannose 6-phosphate <=> D-Mannose 1-phosphate (R01818, EC 5.4.2.8). Catalysed by phosphomannomutase / phosphoglucomutase: Hipma_0824; mannose-1-phosphate guanylyltransferase / phosphomannomutase: Hipma_0960.
* D-Mannose 1-phosphate <=> GDP-mannose. GTP + D-Mannose 1-phosphate <=> Diphosphate + GDP-mannose (R00885, EC 2.7.7.13). Catalysed by mannose-1-phosphate guanylyltransferase / phosphomannomutase: Hipma_0960.
